Metabolic pathways - Pseudarthrobacter psychrotolerans (part 2 of 7)
KEGG pathway psey01100
Organism: Pseudarthrobacter psychrotolerans (Prokaryotes > Bacteria > Actinomycetota > Pseudarthrobacter)
Genes are placed on KEGG's reference pathway by orthology. The organism may not use every step.

[Glucuronate degradation, glucuronate => pyruvate + glyceraldehyde-3P (module M00061, complete in this genome)]
3. D-Mannonate <=> 2-Dehydro-3-deoxy-D-gluconate. D-Mannonate <=> 2-Dehydro-3-deoxy-D-gluconate + H2O (R05606, EC 4.2.1.8). Catalysed by mannonate dehydratase: GU243_18935.
4. 2-Dehydro-3-deoxy-D-gluconate <=> 2-Dehydro-3-deoxy-6-phospho-D-gluconate. ATP + 2-Dehydro-3-deoxy-D-gluconate <=> ADP + 2-Dehydro-3-deoxy-6-phospho-D-gluconate (R01541, EC 2.7.1.45). Catalysed by 2-dehydro-3-deoxygluconokinase: GU243_00690, GU243_13435.
5. 2-Dehydro-3-deoxy-6-phospho-D-gluconate <=> Pyruvate + D-Glyceraldehyde 3-phosphate. 2-Dehydro-3-deoxy-6-phospho-D-gluconate <=> D-Glyceraldehyde 3-phosphate + Pyruvate (R05605, EC 4.1.2.14). Catalysed by 2-dehydro-3-deoxyphosphogluconate aldolase / (4S)-4-hydroxy-2-oxoglutarate aldolase: GU243_00695, eda (GU243_00830), GU243_10185, GU243_12495, eda (GU243_13420).

[Pantothenate biosynthesis, valine/L-aspartate => pantothenate (module M00119, complete in this genome)]
1. L-Valine <=> 3-Methyl-2-oxobutanoic acid. Reaction R01214 (GU243_06655), as in step 5 of module M00019.
2. 3-Methyl-2-oxobutanoic acid <=> 2-Dehydropantoate. 5,10-Methylenetetrahydrofolate + 3-Methyl-2-oxobutanoic acid + H2O <=> Tetrahydrofolate + 2-Dehydropantoate (R01226, EC 2.1.2.11). Catalysed by 3-methyl-2-oxobutanoate hydroxymethyltransferase: panB (GU243_02355).
3. 2-Dehydropantoate <=> (R)-Pantoate. (R)-Pantoate + NADP+ <=> 2-Dehydropantoate + NADPH + H+ (R02472, EC 1.1.1.169). Catalysed by 2-dehydropantoate 2-reductase: GU243_21375.
4. New starting compound: L-Aspartate <=> beta-Alanine. L-Aspartate <=> beta-Alanine + CO2 (R00489, EC 4.1.1.11, 4.1.1.15). Catalysed by aspartate 1-decarboxylase: GU243_14990; glutamate decarboxylase: GU243_21300.
5. (R)-Pantoate + beta-Alanine <=> Pantothenate. ATP + (R)-Pantoate + beta-Alanine <=> AMP + Diphosphate + Pantothenate (R02473, EC 6.3.2.1). Catalysed by pantoate--beta-alanine ligase: GU243_17635.

[Biotin biosynthesis, pimeloyl-ACP/CoA => biotin (module M00123, complete in this genome)]
1. Pimeloyl-[acyl-carrier protein] <=> 8-Amino-7-oxononanoate. Pimeloyl-[acyl-carrier protein] + L-Alanine <=> 8-Amino-7-oxononanoate + Acyl-carrier protein + CO2 (R10124, EC 2.3.1.47). Catalysed by 8-amino-7-oxononanoate synthase: GU243_03220.
2. New starting compound: Pimeloyl-CoA <=> 8-Amino-7-oxononanoate. Pimeloyl-CoA + L-Alanine <=> 8-Amino-7-oxononanoate + CoA + CO2 (R03210, EC 2.3.1.47). Catalysed by 8-amino-7-oxononanoate synthase: GU243_03220.
3. 8-Amino-7-oxononanoate <=> 7,8-Diaminononanoate. S-Adenosyl-L-methionine + 8-Amino-7-oxononanoate <=> S-Adenosyl-4-methylthio-2-oxobutanoate + 7,8-Diaminononanoate (R03231, EC 2.6.1.62). Catalysed by adenosylmethionine---8-amino-7-oxononanoate aminotransferase: GU243_03215.
4. 7,8-Diaminononanoate <=> Dethiobiotin. ATP + 7,8-Diaminononanoate + CO2 <=> ADP + Orthophosphate + Dethiobiotin (R03182, EC 6.3.3.3). Catalysed by dethiobiotin synthetase: bioD (GU243_03225).
5. Dethiobiotin <=> Biotin. Dethiobiotin + Sulfur donor + 2 S-Adenosyl-L-methionine + 2 e- + 2 H+ <=> Biotin + 2 L-Methionine + 2 5'-Deoxyadenosine (R01078, EC 2.8.1.6). Catalysed by biotin synthase: bioB (GU243_03210).

[Deferoxamine biosynthesis, lysine => deferoxamine E/B (module M01053, complete in this genome)]
1. L-Lysine <=> Cadaverine. L-Lysine <=> Cadaverine + CO2 (R00462, EC 4.1.1.18). Catalysed by lysine decarboxylase: GU243_18145.
2. Cadaverine <=> N-Hydroxycadaverine. Cadaverine + FADH2 + Oxygen <=> N-Hydroxycadaverine + FAD + H2O (R13598, EC 1.14.13.-). Catalysed by putrescine/cadaverine/1,3-diaminopropane N-hydroxylase: GU243_18150.
3. N-Hydroxycadaverine <=> N1-Hydroxy-N1-succinylcadaverine. N-Hydroxycadaverine + Succinyl-CoA <=> N1-Hydroxy-N1-succinylcadaverine + CoA (R13599, EC 2.3.1.-). Catalysed by hydroxycadaverine acyltransferase: GU243_18155.
4. N1-Hydroxy-N1-succinylcadaverine <=> Desferrioxamine G1. 3 N1-Hydroxy-N1-succinylcadaverine + ATP <=> Desferrioxamine G1 + Diphosphate + AMP + H2O (R13601, EC 6.3.2.-). Catalysed by desferrioxamine E synthetase: GU243_18160.
5. Desferrioxamine G1 <=> Desferrioxamine E. Desferrioxamine G1 + ATP <=> Desferrioxamine E + Diphosphate + AMP (R13602, EC 2.3.1.-). Catalysed by desferrioxamine E synthetase: GU243_18160.
6. From the product of step 2: N-Hydroxycadaverine <=> N-Hydroxy-N-acetylcadaverine. N-Hydroxycadaverine + Acetyl-CoA <=> N-Hydroxy-N-acetylcadaverine + CoA (R13600). Catalysed by hydroxycadaverine acyltransferase: GU243_18155.
7. N-Hydroxy-N-acetylcadaverine + N1-Hydroxy-N1-succinylcadaverine <=> Deferoxamine. Reaction R13603. No gene is listed for this step.

[GABA (gamma-Aminobutyrate) shunt (module M00027, complete in this genome)]
1. L-Glutamate <=> 4-Aminobutanoate. L-Glutamate <=> 4-Aminobutanoate + CO2 (R00261, EC 4.1.1.15). Catalysed by glutamate decarboxylase: GU243_21300.
2. 4-Aminobutanoate <=> Succinate semialdehyde. 4-Aminobutanoate + 2-Oxoglutarate <=> Succinate semialdehyde + L-Glutamate (R01648, EC 2.6.1.19). Catalysed by 4-aminobutyrate aminotransferase / (S)-3-amino-2-methylpropionate transaminase / 5-aminovalerate transaminase: gabT (GU243_10285).
3. Succinate semialdehyde <=> Succinate. Succinate semialdehyde + NAD+ + H2O <=> Succinate + NADH + H+ (R00713, EC 1.2.1.16). Catalysed by succinate-semialdehyde dehydrogenase / glutarate-semialdehyde dehydrogenase: GU243_00875, GU243_05585, GU243_13900, GU243_22675. Alternatively: Succinate semialdehyde + NADP+ + H2O <=> Succinate + NADPH + H+ (R00714, EC 1.2.1.16, 1.2.1.79). Catalysed by succinate-semialdehyde dehydrogenase / glutarate-semialdehyde dehydrogenase: GU243_00875, GU243_05585, GU243_13900, GU243_22675.

[Adenine ribonucleotide biosynthesis, IMP => ADP,ATP (module M00049, complete in this genome)]
1. IMP <=> N6-(1,2-Dicarboxyethyl)-AMP. GTP + IMP + L-Aspartate <=> GDP + Orthophosphate + N6-(1,2-Dicarboxyethyl)-AMP (R01135, EC 6.3.4.4). Catalysed by adenylosuccinate synthase: GU243_18995.
2. N6-(1,2-Dicarboxyethyl)-AMP <=> AMP. N6-(1,2-Dicarboxyethyl)-AMP <=> Fumarate + AMP (R01083, EC 4.3.2.2). Catalysed by adenylosuccinate lyase: purB.
3. AMP <=> ADP. ATP + AMP <=> 2 ADP (R00127, EC 2.7.4.3). Catalysed by adenylate kinase: GU243_09495, GU243_12535.
4. ADP <=> ATP. ATP + NDP <=> ADP + Nucleoside triphosphate (R00331, EC 2.7.4.6). Catalysed by nucleoside-diphosphate kinase: GU243_05905.

[Formaldehyde assimilation, ribulose monophosphate pathway (module M00345, complete in this genome)]
1. D-Ribulose 5-phosphate + Formaldehyde <=> D-arabino-Hex-3-ulose 6-phosphate (R05338, EC 4.1.2.43). Catalysed by 3-hexulose-6-phosphate synthase: hxlA (GU243_15480).
2. D-arabino-Hex-3-ulose 6-phosphate <=> D-Fructose 6-phosphate (R05339, EC 5.3.1.27). Catalysed by 6-phospho-3-hexuloisomerase: hxlB (GU243_15485).
3. D-Fructose 6-phosphate <=> D-Fructose 1,6-bisphosphate. Reaction R00756 (GU243_09745), as in step 3 of module M00001.
4. D-Fructose 1,6-bisphosphate <=> D-Glyceraldehyde 3-phosphate. Reaction R01068 (GU243_11910, fbaA), as in step 4 of module M00001.

[UDP-Glc biosynthesis, Glc => UDP-Glc (module M00549, complete in this genome)]
1. alpha-D-Glucose <=> alpha-D-Glucose 6-phosphate. Reaction R01786 (GU243_02150, GU243_11920, GU243_13475, GU243_17315), as in step 1 of module M00001. Alternatively: Reaction R02189 (GU243_02340), as in step 1 of module M00001.
2. alpha-D-Glucose 6-phosphate <=> D-Glucose 1-phosphate. D-Glucose 1-phosphate <=> alpha-D-Glucose 6-phosphate (R00959, EC 5.4.2.2). Catalysed by phosphoglucomutase: GU243_17445.
3. D-Glucose 1-phosphate <=> UDP-glucose. UTP + D-Glucose 1-phosphate <=> Diphosphate + UDP-glucose (R00289, EC 2.7.7.9). Catalysed by UTP--glucose-1-phosphate uridylyltransferase: galU (GU243_09045), galU (GU243_11010).

[Glycine cleavage system (module M00621, complete in this genome)]
1. Glycine + Lipoylprotein <=> [Protein]-S8-aminomethyldihydrolipoyllysine + CO2 (R03425, EC 1.4.4.2). Catalysed by glycine cleavage system P protein (glycine dehydrogenase): gcvP (GU243_20255).
2. [Protein]-S8-aminomethyldihydrolipoyllysine + Tetrahydrofolate <=> Dihydrolipoylprotein + 5,10-Methylenetetrahydrofolate + Ammonia (R04125, EC 2.1.2.10). Catalysed by glycine cleavage system T protein (aminomethyltransferase): gcvT (GU243_11280).
3. Dihydrolipoylprotein <=> Lipoylprotein. Dihydrolipoylprotein + NAD+ <=> Lipoylprotein + NADH + H+ (R03815, EC 1.8.1.4). Catalysed by dihydrolipoyl dehydrogenase: lpdA (GU243_02520).
4. From the substrate of step 2: Glycine + Tetrahydrofolate <=> Ammonia + 5,10-Methylenetetrahydrofolate. Glycine + Tetrahydrofolate + NAD+ <=> 5,10-Methylenetetrahydrofolate + Ammonia + CO2 + NADH + H+ (R01221, EC 1.4.1.27). Catalysed by glycine cleavage system P protein (glycine dehydrogenase): gcvP; dihydrolipoyl dehydrogenase: lpdA; glycine cleavage system T protein (aminomethyltransferase): gcvT; glycine cleavage system H protein: gcvH (GU243_02110), gcvH (GU243_11275).

[Leucine biosynthesis, 2-oxoisovalerate => 2-oxoisocaproate (module M00432, complete in this genome)]
1. 3-Methyl-2-oxobutanoic acid + Acetyl-CoA <=> alpha-Isopropylmalate. alpha-Isopropylmalate + CoA <=> Acetyl-CoA + 3-Methyl-2-oxobutanoic acid + H2O (R01213, EC 2.3.3.13). Catalysed by 2-isopropylmalate synthase: leuA (GU243_04880).
2. alpha-Isopropylmalate => (2R,3S)-3-Isopropylmalate. alpha-Isopropylmalate <=> 2-Isopropylmaleate + H2O (R03968, EC 4.2.1.33). Catalysed by 3-isopropylmalate/(R)-2-methylmalate dehydratase large subunit: leuC (GU243_06590); 3-isopropylmalate/(R)-2-methylmalate dehydratase small subunit: leuD (GU243_06585). Then: (2R,3S)-3-Isopropylmalate <=> 2-Isopropylmaleate + H2O (R04001, EC 4.2.1.33). Catalysed by 3-isopropylmalate/(R)-2-methylmalate dehydratase large subunit: leuC; 3-isopropylmalate/(R)-2-methylmalate dehydratase small subunit: leuD.
3. (2R,3S)-3-Isopropylmalate <=> 4-Methyl-2-oxopentanoate. (2R,3S)-3-Isopropylmalate + NAD+ <=> (2S)-2-Isopropyl-3-oxosuccinate + NADH + H+ (R04426, EC 1.1.1.85). Catalysed by 3-isopropylmalate dehydrogenase: GU243_06660. Then: 4-Methyl-2-oxopentanoate + CO2 <=> (2S)-2-Isopropyl-3-oxosuccinate (R01652). Non-enzymatic.

[dTDP-L-Rha biosynthesis, Glc-1P => dTDP-L-Rha (module M00793, complete in this genome)]
1. D-Glucose 1-phosphate <=> dTDP-glucose. dTTP + D-Glucose 1-phosphate <=> Diphosphate + dTDP-glucose (R02328, EC 2.7.7.24). Catalysed by glucose-1-phosphate thymidylyltransferase: rfbA (GU243_07475).
2. dTDP-glucose <=> dTDP-4-oxo-6-deoxy-D-glucose. dTDP-glucose <=> dTDP-4-oxo-6-deoxy-D-glucose + H2O (R06513, EC 4.2.1.46). Catalysed by dTDP-glucose 4,6-dehydratase: rfbB (GU243_07470).
3. dTDP-4-oxo-6-deoxy-D-glucose <=> dTDP-4-dehydro-beta-L-rhamnose (R06514, EC 5.1.3.13). Catalysed by dTDP-4-dehydrorhamnose 3,5-epimerase/reductase: GU243_07465.
4. dTDP-4-dehydro-beta-L-rhamnose <=> dTDP-L-rhamnose. dTDP-L-rhamnose + NADP+ <=> dTDP-4-dehydro-beta-L-rhamnose + NADPH + H+ (R02777, EC 1.1.1.133). Catalysed by dTDP-4-dehydrorhamnose 3,5-epimerase/reductase: GU243_07465.

[Lipoic acid biosynthesis, plants and bacteria, octanoyl-ACP => dihydrolipoyl-E2/H (module M00881, complete in this genome)]
1. Octanoyl-[acp] <=> [Lipoyl-carrier protein E2]-N6-octanoyl-L-lysine. Octanoyl-[acp] + Lipoyl-carrier protein E2 <=> [Lipoyl-carrier protein E2]-N6-octanoyl-L-lysine + Acyl-carrier protein (R12427, EC 2.3.1.181). Catalysed by lipoyl(octanoyl) transferase: lipB (GU243_02485).
2. [Lipoyl-carrier protein E2]-N6-octanoyl-L-lysine <=> Enzyme N6-(dihydrolipoyl)lysine. [Lipoyl-carrier protein E2]-N6-octanoyl-L-lysine + [Fe-S] cluster scaffold protein carrying a [4Fe-4S]2+ cluster + 2 S-Adenosyl-L-methionine + 2 Reduced [2Fe-2S] ferredoxin + 8 H+ <=> Enzyme N6-(dihydrolipoyl)lysine + [Fe-S] cluster scaffold protein + 2 Hydrogen sulfide + 4 Fe2+ + 2 L-Methionine + 2 5'-Deoxyadenosine + 2 Oxidized [2Fe-2S] ferredoxin (R12423, EC 2.8.1.8). Catalysed by lipoyl synthase: lipA (GU243_02480), lipA (GU243_11260).
3. From the substrate of step 1: Octanoyl-[acp] <=> [Glycine cleavage system H]-N6-octanoyl-L-lysine. Octanoyl-[acp] + Glycine cleavage system H <=> [Glycine cleavage system H]-N6-octanoyl-L-lysine + Acyl-carrier protein (R12428, EC 2.3.1.181). Catalysed by lipoyl(octanoyl) transferase: lipB.
4. [Glycine cleavage system H]-N6-octanoyl-L-lysine <=> Dihydrolipoylprotein. [Glycine cleavage system H]-N6-octanoyl-L-lysine + [Fe-S] cluster scaffold protein carrying a [4Fe-4S]2+ cluster + 2 S-Adenosyl-L-methionine + 2 Reduced [2Fe-2S] ferredoxin + 8 H+ <=> Dihydrolipoylprotein + [Fe-S] cluster scaffold protein + 2 Hydrogen sulfide + 4 Fe2+ + 2 L-Methionine + 2 5'-Deoxyadenosine + 2 Oxidized [2Fe-2S] ferredoxin (R12424, EC 2.8.1.8). Catalysed by lipoyl synthase: lipA.

[UDP-L-FucNAc biosynthesis, UDP-GlcNAc => UDP-L-FucNAc (module M00923, complete in this genome)]
1. UDP-N-acetyl-alpha-D-glucosamine <=> UDP-2-acetamido-2,6-dideoxy-beta-L-arabino-hexos-4-ulose. UDP-N-acetyl-alpha-D-glucosamine <=> UDP-2-acetamido-2,6-dideoxy-beta-L-arabino-hexos-4-ulose + H2O (R09697, EC 4.2.1.115). Catalysed by UDP-N-acetylglucosamine 4,6-dehydratase: GU243_10720.
2. UDP-2-acetamido-2,6-dideoxy-beta-L-arabino-hexos-4-ulose <=> UDP-2-acetamido-2,6-dideoxy-beta-L-lyxo-4-hexulose (R12553, EC 1.1.1.367). Catalysed by UDP-2-acetamido-2,6-beta-L-arabino-hexul-4-ose reductase: GU243_10715.
3. UDP-2-acetamido-2,6-dideoxy-beta-L-lyxo-4-hexulose <=> UDP-2-acetamido-2,6-dideoxy-beta-L-talose. UDP-2-acetamido-2,6-dideoxy-beta-L-lyxo-4-hexulose + NADPH + H+ <=> UDP-2-acetamido-2,6-dideoxy-beta-L-talose + NADP+ (R12552, EC 1.1.1.367). Catalysed by UDP-2-acetamido-2,6-beta-L-arabino-hexul-4-ose reductase: GU243_10715.
4. UDP-2-acetamido-2,6-dideoxy-beta-L-talose <=> UDP-N-acetyl-beta-L-fucosamine (R10676, EC 5.1.3.28). Catalysed by UDP-N-acetyl-L-fucosamine synthase: GU243_10745.

[Serine biosynthesis, glycerate-3P => serine (module M00020, complete in this genome)]
1. 3-Phospho-D-glycerate <=> 3-Phosphonooxypyruvate. 3-Phospho-D-glycerate + NAD+ <=> 3-Phosphonooxypyruvate + NADH + H+ (R01513, EC 1.1.1.95). Catalysed by D-3-phosphoglycerate dehydrogenase / 2-oxoglutarate reductase: GU243_06690, GU243_10200, GU243_15345.
2. 3-Phosphonooxypyruvate <=> O-Phospho-L-serine. O-Phospho-L-serine + 2-Oxoglutarate <=> 3-Phosphonooxypyruvate + L-Glutamate (R04173, EC 2.6.1.52). Catalysed by phosphoserine aminotransferase: GU243_20360.
3. O-Phospho-L-serine <=> L-Serine. O-Phospho-L-serine + H2O <=> L-Serine + Orthophosphate (R00582, EC 3.1.3.3). Catalysed by phosphoserine phosphatase: serB (GU243_04445).

[Proline biosynthesis, glutamate => proline (module M00015, complete in this genome)]
1. L-Glutamate <=> L-Glutamyl 5-phosphate. ATP + L-Glutamate <=> ADP + L-Glutamyl 5-phosphate (R00239, EC 2.7.2.11). Catalysed by glutamate 5-kinase: GU243_05870.
2. L-Glutamyl 5-phosphate <=> L-Glutamate 5-semialdehyde. L-Glutamate 5-semialdehyde + Orthophosphate + NADP+ <=> L-Glutamyl 5-phosphate + NADPH + H+ (R03313, EC 1.2.1.41). Catalysed by glutamate-5-semialdehyde dehydrogenase: GU243_05865.
3. L-Glutamate 5-semialdehyde <=> (S)-1-Pyrroline-5-carboxylate. L-Glutamate 5-semialdehyde <=> (S)-1-Pyrroline-5-carboxylate + H2O (R03314). Non-enzymatic.
4. (S)-1-Pyrroline-5-carboxylate <=> L-Proline. L-Proline + NADP+ <=> (S)-1-Pyrroline-5-carboxylate + NADPH + H+ (R01251, EC 1.5.1.2). Catalysed by pyrroline-5-carboxylate reductase: GU243_12130.

[Betaine biosynthesis, choline => betaine (module M00555, complete in this genome)]
1. Choline <=> Betaine aldehyde. Choline + Acceptor <=> Betaine aldehyde + Reduced acceptor (R01025, EC 1.1.99.1). Catalysed by choline dehydrogenase: betA (GU243_15185).
2. Betaine aldehyde <=> Betaine. Betaine aldehyde + NAD+ + H2O <=> Betaine + NADH + 2 H+ (R02565, EC 1.2.1.8). Catalysed by betaine-aldehyde dehydrogenase: GU243_00770, GU243_03895, GU243_10290. Alternatively: Betaine aldehyde + NADP+ + H2O <=> Betaine + NADPH + 2 H+ (R02566, EC 1.2.1.8). Catalysed by betaine-aldehyde dehydrogenase: GU243_00770, GU243_03895, GU243_10290.

[Assimilatory nitrate reduction, nitrate => ammonia (module M00531, complete in this genome)]
1. Nitrate <=> Nitrite. Nitrite + Acceptor + H2O <=> Nitrate + Reduced acceptor (R00798, EC 1.7.99.-). Catalysed by assimilatory nitrate reductase electron transfer subunit: GU243_22865; nitrate reductase / nitrite oxidoreductase, alpha subunit: GU243_12635; assimilatory nitrate reductase catalytic subunit: GU243_22870; nitrate reductase gamma subunit: narI (GU243_12620).
2. Nitrite <=> Ammonia. Ammonia + 3 NAD+ + 2 H2O <=> Nitrite + 3 NADH + 3 H+ (R00787, EC 1.7.1.15, 1.7.1.4). Catalysed by nitrite reductase (NADH) large subunit: nirB (GU243_22825); nitrite reductase (NADH) small subunit: nirD (GU243_22830); nitrite reductase [NAD(P)H] small subunit: GU243_11595; nitrite reductase [NAD(P)H] large subunit: GU243_11600. Alternatively: Ammonia + 3 NADP+ + 2 H2O <=> Nitrite + 3 NADPH + 3 H+ (R00789, EC 1.7.1.4). Catalysed by nitrite reductase [NAD(P)H] small subunit: GU243_11595; nitrite reductase [NAD(P)H] large subunit: GU243_11600.

[Arginine biosynthesis, ornithine => arginine (module M00844, complete in this genome)]
1. Carbamoyl phosphate + L-Ornithine <=> L-Citrulline. Carbamoyl phosphate + L-Ornithine <=> Orthophosphate + L-Citrulline (R01398, EC 2.1.3.3). Catalysed by ornithine carbamoyltransferase: argF (GU243_01875).
2. L-Citrulline + L-Aspartate <=> N-(L-Arginino)succinate. ATP + L-Citrulline + L-Aspartate <=> AMP + Diphosphate + N-(L-Arginino)succinate (R01954, EC 6.3.4.5). Catalysed by argininosuccinate synthase: GU243_01885.
3. N-(L-Arginino)succinate <=> L-Arginine + Fumarate. N-(L-Arginino)succinate <=> Fumarate + L-Arginine (R01086, EC 4.3.2.1). Catalysed by argininosuccinate lyase: argH (GU243_01890).

[UDP-Gal biosynthesis, Gal => UDP-Gal (module M00554, complete in this genome)]
1. alpha-D-Galactose <=> alpha-D-Galactose 1-phosphate. ATP + alpha-D-Galactose <=> ADP + alpha-D-Galactose 1-phosphate (R01092, EC 2.7.1.6). Catalysed by galactokinase: galK (GU243_22450).
2. alpha-D-Galactose 1-phosphate <=> UDP-alpha-D-galactose. UDP-glucose + alpha-D-Galactose 1-phosphate <=> D-Glucose 1-phosphate + UDP-alpha-D-galactose (R00955, EC 2.7.7.12). Catalysed by UDPglucose--hexose-1-phosphate uridylyltransferase: galT (GU243_22455).

[Proline degradation, proline => glutamate (module M00970, complete in this genome)]
1. L-Proline <=> (S)-1-Pyrroline-5-carboxylate. L-Proline + Quinone <=> (S)-1-Pyrroline-5-carboxylate + Hydroquinone (R01253, EC 1.5.5.2). Catalysed by proline dehydrogenase: GU243_03120, GU243_10700.
2. (S)-1-Pyrroline-5-carboxylate <=> L-Glutamate 5-semialdehyde. L-Glutamate 5-semialdehyde <=> (S)-1-Pyrroline-5-carboxylate + H2O (R03314). Non-enzymatic.
3. L-Glutamate 5-semialdehyde <=> L-Glutamate. L-Glutamate 5-semialdehyde + NADP+ + H2O <=> L-Glutamate + NADPH + H+ (R13148, EC 1.2.1.88). Catalysed by 1-pyrroline-5-carboxylate dehydrogenase: pruA (GU243_03110).

[Citrate cycle (TCA cycle, Krebs cycle) (module M00009, partly present)]
1. Acetyl-CoA + Oxaloacetate <=> Citrate. Reaction R00351 (GU243_08170, GU243_02005), as in step 1 of module M00010.
2. Citrate <=> Isocitrate. Reaction R01325 (acnA), as in step 2 of module M00010. Then: Reaction R01900 (acnA), as in step 2 of module M00010. Alternatively: Reaction R01324 (acnA), as in step 2 of module M00010.
3. Isocitrate <=> 2-Oxoglutarate. Reaction R01899 (GU243_22150), as in step 3 of module M00010. Then: Reaction R00268 (GU243_22150), as in step 3 of module M00010. Alternatively: Reaction R00267 (GU243_22150), as in step 3 of module M00010.
4. 2-Oxoglutarate + Enzyme N6-(lipoyl)lysine => [Dihydrolipoyllysine-residue succinyltransferase] S-succinyldihydrolipoyllysine. 2-Oxoglutarate + Thiamin diphosphate <=> 3-Carboxy-1-hydroxypropyl-ThPP + CO2 (R00621, EC 1.2.4.2). Catalysed by multifunctional 2-oxoglutarate metabolism enzyme: GU243_07290. Then: 3-Carboxy-1-hydroxypropyl-ThPP + Enzyme N6-(lipoyl)lysine <=> [Dihydrolipoyllysine-residue succinyltransferase] S-succinyldihydrolipoyllysine + Thiamin diphosphate (R03316, EC 1.2.4.2). Catalysed by multifunctional 2-oxoglutarate metabolism enzyme: GU243_07290. Alternatively: 2-Oxoglutarate + Enzyme N6-(lipoyl)lysine <=> [Dihydrolipoyllysine-residue succinyltransferase] S-succinyldihydrolipoyllysine + CO2 (R01700, EC 1.2.4.2). Catalysed by multifunctional 2-oxoglutarate metabolism enzyme: GU243_07290.
5. [Dihydrolipoyllysine-residue succinyltransferase] S-succinyldihydrolipoyllysine => Succinyl-CoA + Enzyme N6-(dihydrolipoyl)lysine. Succinyl-CoA + Enzyme N6-(dihydrolipoyl)lysine <=> CoA + [Dihydrolipoyllysine-residue succinyltransferase] S-succinyldihydrolipoyllysine (R02570, EC 2.3.1.61). Catalysed by multifunctional 2-oxoglutarate metabolism enzyme: GU243_07290.
6. Enzyme N6-(dihydrolipoyl)lysine <=> Enzyme N6-(lipoyl)lysine. Enzyme N6-(dihydrolipoyl)lysine + NAD+ <=> Enzyme N6-(lipoyl)lysine + NADH + H+ (R07618, EC 1.8.1.4). Catalysed by dihydrolipoyl dehydrogenase: lpdA.
7. Succinyl-CoA <=> Succinate. ATP + Succinate + CoA <=> ADP + Orthophosphate + Succinyl-CoA (R00405, EC 6.2.1.5). Catalysed by succinyl-CoA synthetase alpha subunit: sucD (GU243_20505); succinyl-CoA synthetase beta subunit: sucC (GU243_20500).
8. Succinate <=> Fumarate. Quinone + Succinate <=> Hydroquinone + Fumarate (R02164, EC 1.3.5.1). Catalysed by succinate dehydrogenase flavoprotein subunit: GU243_22290; succinate dehydrogenase iron-sulfur subunit: sdhB (GU243_22285); succinate dehydrogenase cytochrome b subunit: sdhC (GU243_22300); succinate dehydrogenase membrane anchor subunit: GU243_22295.
9. Fumarate <=> (S)-Malate. (S)-Malate <=> Fumarate + H2O (R01082, EC 4.2.1.2). Catalysed by fumarate hydratase, class II: GU243_22540.
10. (S)-Malate <=> Oxaloacetate. Reaction R00342 or R00361. No gene is listed for this step.

[Histidine biosynthesis, PRPP => histidine (module M00026, partly present)]
1. 5-Phospho-alpha-D-ribose 1-diphosphate <=> 1-(5-Phospho-D-ribosyl)-ATP. 1-(5-Phospho-D-ribosyl)-ATP + Diphosphate <=> ATP + 5-Phospho-alpha-D-ribose 1-diphosphate (R01071, EC 2.4.2.17). Catalysed by ATP phosphoribosyltransferase: GU243_02880.
2. 1-(5-Phospho-D-ribosyl)-ATP <=> Phosphoribosyl-AMP. 1-(5-Phospho-D-ribosyl)-ATP + H2O <=> Phosphoribosyl-AMP + Diphosphate (R04035, EC 3.6.1.31). Catalysed by phosphoribosyl-ATP pyrophosphohydrolase: GU243_02875.
3. Phosphoribosyl-AMP <=> 5-(5-Phospho-D-ribosylaminoformimino)-1-(5-phosphoribosyl)-imidazole-4-carboxamide. Phosphoribosyl-AMP + H2O <=> 5-(5-Phospho-D-ribosylaminoformimino)-1-(5-phosphoribosyl)-imidazole-4-carboxamide (R04037, EC 3.5.4.19). Catalysed by phosphoribosyl-AMP cyclohydrolase: hisI (GU243_02895).
4. 5-(5-Phospho-D-ribosylaminoformimino)-1-(5-phosphoribosyl)-imidazole-4-carboxamide <=> N-(5'-Phospho-D-1'-ribulosylformimino)-5-amino-1-(5''-phospho-D-ribosyl)-4-imidazolecarboxamide (R04640, EC 5.3.1.16). Catalysed by phosphoribosyl isomerase A: priA (GU243_01745).
5. N-(5'-Phospho-D-1'-ribulosylformimino)-5-amino-1-(5''-phospho-D-ribosyl)-4-imidazolecarboxamide <=> D-erythro-1-(Imidazol-4-yl)glycerol 3-phosphate. N-(5'-Phospho-D-1'-ribulosylformimino)-5-amino-1-(5''-phospho-D-ribosyl)-4-imidazolecarboxamide + L-Glutamine <=> D-erythro-1-(Imidazol-4-yl)glycerol 3-phosphate + 1-(5'-Phosphoribosyl)-5-amino-4-imidazolecarboxamide + L-Glutamate (R04558, EC 4.3.2.10). Catalysed by imidazole glycerol-phosphate synthase subunit HisH: hisH (GU243_01740).
6. D-erythro-1-(Imidazol-4-yl)glycerol 3-phosphate <=> 3-(Imidazol-4-yl)-2-oxopropyl phosphate. D-erythro-1-(Imidazol-4-yl)glycerol 3-phosphate <=> 3-(Imidazol-4-yl)-2-oxopropyl phosphate + H2O (R03457, EC 4.2.1.19). Catalysed by imidazoleglycerol-phosphate dehydratase: hisB (GU243_01735).
7. 3-(Imidazol-4-yl)-2-oxopropyl phosphate <=> L-Histidinol phosphate. L-Histidinol phosphate + 2-Oxoglutarate <=> 3-(Imidazol-4-yl)-2-oxopropyl phosphate + L-Glutamate (R03243, EC 2.6.1.9). Catalysed by histidinol-phosphate aminotransferase: GU243_01730, GU243_16470, hisC (GU243_21400).
8. L-Histidinol phosphate <=> L-Histidinol. L-Histidinol phosphate + H2O <=> L-Histidinol + Orthophosphate (R03013, EC 3.1.3.15). Catalysed by histidinol-phosphatase: hisN (GU243_07340).
9. L-Histidinol <=> L-Histidinal. L-Histidinol + NAD+ <=> L-Histidinal + NADH + H+ (R03012, EC 1.1.1.23). Catalysed by histidinol dehydrogenase: hisD (GU243_02330).
10. L-Histidinal <=> L-Histidine. L-Histidinal + H2O + NAD+ <=> L-Histidine + NADH + H+ (R01163, EC 1.1.1.23). Catalysed by histidinol dehydrogenase: hisD.

[Lysine biosynthesis, succinyl-DAP pathway, aspartate => lysine (module M00016, partly present)]
1. L-Aspartate <=> 4-Phospho-L-aspartate. ATP + L-Aspartate <=> ADP + 4-Phospho-L-aspartate (R00480, EC 2.7.2.4). Catalysed by aspartate kinase: GU243_19140.
2. 4-Phospho-L-aspartate <=> L-Aspartate 4-semialdehyde. Reaction R02291. No gene is listed for this step.
3. L-Aspartate 4-semialdehyde <=> (2S,4S)-4-Hydroxy-2,3,4,5-tetrahydrodipicolinate. L-Aspartate 4-semialdehyde + Pyruvate <=> (2S,4S)-4-Hydroxy-2,3,4,5-tetrahydrodipicolinate + H2O (R10147, EC 4.3.3.7). Catalysed by 4-hydroxy-tetrahydrodipicolinate synthase: dapA (GU243_00920), dapA (GU243_01640), GU243_17320, GU243_22075.
4. (2S,4S)-4-Hydroxy-2,3,4,5-tetrahydrodipicolinate <=> 2,3,4,5-Tetrahydrodipicolinate. 2,3,4,5-Tetrahydrodipicolinate + NAD+ + H2O <=> (2S,4S)-4-Hydroxy-2,3,4,5-tetrahydrodipicolinate + NADH + H+ (R04198, EC 1.17.1.8). Catalysed by 4-hydroxy-tetrahydrodipicolinate reductase: GU243_01615. Alternatively: 2,3,4,5-Tetrahydrodipicolinate + NADP+ + H2O <=> (2S,4S)-4-Hydroxy-2,3,4,5-tetrahydrodipicolinate + NADPH + H+ (R04199, EC 1.17.1.8). Catalysed by 4-hydroxy-tetrahydrodipicolinate reductase: GU243_01615.
5. 2,3,4,5-Tetrahydrodipicolinate <=> N-Succinyl-2-L-amino-6-oxoheptanedioate. Succinyl-CoA + 2,3,4,5-Tetrahydrodipicolinate + H2O <=> CoA + N-Succinyl-2-L-amino-6-oxoheptanedioate (R04365, EC 2.3.1.117). Catalysed by 2,3,4,5-tetrahydropyridine-2,6-dicarboxylate N-succinyltransferase: dapD (GU243_08145).
6. N-Succinyl-2-L-amino-6-oxoheptanedioate <=> N-Succinyl-LL-2,6-diaminoheptanedioate. N-Succinyl-LL-2,6-diaminoheptanedioate + 2-Oxoglutarate <=> N-Succinyl-2-L-amino-6-oxoheptanedioate + L-Glutamate (R04475, EC 2.6.1.17). Catalysed by acetylornithine/N-succinyldiaminopimelate aminotransferase: GU243_01870; N-succinyldiaminopimelate aminotransferase: GU243_06530.
7. N-Succinyl-LL-2,6-diaminoheptanedioate <=> LL-2,6-Diaminoheptanedioate. N-Succinyl-LL-2,6-diaminoheptanedioate + H2O <=> Succinate + LL-2,6-Diaminoheptanedioate (R02734, EC 3.5.1.18). Catalysed by succinyl-diaminopimelate desuccinylase: GU243_08140.
8. LL-2,6-Diaminoheptanedioate <=> meso-2,6-Diaminoheptanedioate (R02735, EC 5.1.1.7). Catalysed by diaminopimelate epimerase: GU243_01700.
9. meso-2,6-Diaminoheptanedioate <=> L-Lysine. meso-2,6-Diaminoheptanedioate <=> L-Lysine + CO2 (R00451, EC 4.1.1.20). Catalysed by diaminopimelate decarboxylase: lysA (GU243_07135).

[Reductive citrate cycle (Arnon-Buchanan cycle) (module M00173, partly present)]
1. Acetyl-CoA <=> Pyruvate. Reaction R01196 or R10866. No gene is listed for this step.
2. Pyruvate <=> Phosphoenolpyruvate. ATP + Pyruvate + H2O <=> AMP + Phosphoenolpyruvate + Orthophosphate (R00199, EC 2.7.9.2). Catalysed by pyruvate, water dikinase: ppsA (GU243_11105).
3. Phosphoenolpyruvate <=> Oxaloacetate. Orthophosphate + Oxaloacetate <=> H2O + Phosphoenolpyruvate + CO2 (R00345, EC 4.1.1.31). Catalysed by phosphoenolpyruvate carboxylase: GU243_19480.
4. Oxaloacetate <=> (S)-Malate. Reaction R00342. No gene is listed for this step.
5. (S)-Malate <=> Fumarate. Reaction R01082 (GU243_22540), as in step 9 of module M00009.
6. Fumarate <=> Succinate. Reaction R02164 (GU243_22290, sdhB, sdhC, GU243_22295), as in step 8 of module M00009.
7. Succinate <=> Succinyl-CoA. Reaction R00405 (sucD, sucC), as in step 7 of module M00009.
8. Succinyl-CoA <=> 2-Oxoglutarate. Reaction R01197. No gene is listed for this step.
9. 2-Oxoglutarate <=> Isocitrate. Reaction R00267 (GU243_22150), as in step 3 of module M00010.
10. Isocitrate <=> cis-Aconitate. Reaction R01900 (acnA), as in step 2 of module M00010.
11. cis-Aconitate <=> Citrate. Reaction R01325 (acnA), as in step 2 of module M00010.
12. Citrate <=> (3S)-Citryl-CoA. Reaction R01322. No gene is listed for this step.
13. (3S)-Citryl-CoA <=> Oxaloacetate + Acetyl-CoA. Reaction R00354. No gene is listed for this step.

[Menaquinone biosynthesis, chorismate (+ polyprenyl-PP) => menaquinol (module M00116, partly present)]
1. Chorismate <=> Isochorismate (R01717, EC 5.4.4.2). Catalysed by menaquinone-specific isochorismate synthase: GU243_10440.
2. Isochorismate <=> 2-Succinyl-5-enolpyruvyl-6-hydroxy-3-cyclohexene-1-carboxylate. Isochorismate + 2-Oxoglutarate <=> 2-Succinyl-5-enolpyruvyl-6-hydroxy-3-cyclohexene-1-carboxylate + CO2 (R08165, EC 2.2.1.9). Catalysed by 2-succinyl-5-enolpyruvyl-6-hydroxy-3-cyclohexene-1-carboxylate synthase: menD (GU243_10460).
3. 2-Succinyl-5-enolpyruvyl-6-hydroxy-3-cyclohexene-1-carboxylate <=> (1R,6R)-6-Hydroxy-2-succinylcyclohexa-2,4-diene-1-carboxylate. Reaction R08166. No gene is listed for this step.
4. (1R,6R)-6-Hydroxy-2-succinylcyclohexa-2,4-diene-1-carboxylate <=> 2-Succinylbenzoate. 2-Succinylbenzoate + H2O <=> (1R,6R)-6-Hydroxy-2-succinylcyclohexa-2,4-diene-1-carboxylate (R04031, EC 4.2.1.113). Catalysed by o-succinylbenzoate synthase: GU243_10470.
5. 2-Succinylbenzoate <=> 2-Succinylbenzoyl-CoA. ATP + 2-Succinylbenzoate + CoA <=> AMP + Diphosphate + 2-Succinylbenzoyl-CoA (R04030, EC 6.2.1.26). Catalysed by o-succinylbenzoate---CoA ligase: GU243_11655.
6. 2-Succinylbenzoyl-CoA <=> 1,4-Dihydroxy-2-naphthoyl-CoA. 2-Succinylbenzoyl-CoA <=> 1,4-Dihydroxy-2-naphthoyl-CoA + H2O (R07263, EC 4.1.3.36). Catalysed by naphthoate synthase: GU243_11650.
7. 1,4-Dihydroxy-2-naphthoyl-CoA <=> 1,4-Dihydroxy-2-naphthoate. Reaction R07262. No gene is listed for this step.
8. 1,4-Dihydroxy-2-naphthoate + all-trans-Polyprenyl diphosphate <=> Demethylmenaquinol. all-trans-Polyprenyl diphosphate + 1,4-Dihydroxy-2-naphthoate <=> Demethylmenaquinol + Diphosphate + CO2 (R10757, EC 2.5.1.74). Catalysed by 1,4-dihydroxy-2-naphthoate polyprenyltransferase: GU243_11660.
9. Demethylmenaquinol <=> Menaquinol. Demethylmenaquinol + S-Adenosyl-L-methionine <=> Menaquinol + S-Adenosyl-L-homocysteine (R09736, EC 2.1.1.163). Catalysed by demethylmenaquinone methyltransferase / 2-methoxy-6-polyprenyl-1,4-benzoquinol methylase: GU243_10420.

[Heme biosynthesis, plants and bacteria, glutamate => heme (module M00121, partly present)]
1. L-Glutamate <=> L-Glutamyl-tRNA(Glu). tRNA(Glu) + L-Glutamate + ATP <=> L-Glutamyl-tRNA(Glu) + Diphosphate + AMP (R05578, EC 6.1.1.17). Catalysed by glutamyl-tRNA synthetase: GU243_06635, GU243_16670.
2. L-Glutamyl-tRNA(Glu) <=> (S)-4-Amino-5-oxopentanoate. Reaction R04109 (GU243_07970), as in step 1 of module M00846.
3. (S)-4-Amino-5-oxopentanoate <=> 5-Aminolevulinate. Reaction R02272 (hemL), as in step 2 of module M00846.
4. 5-Aminolevulinate <=> Porphobilinogen. Reaction R00036 (hemB), as in step 3 of module M00846.
5. Porphobilinogen <=> Hydroxymethylbilane. Reaction R00084 (hemC), as in step 4 of module M00846.
6. Hydroxymethylbilane <=> Uroporphyrinogen III. Reaction R03165 (GU243_07935, GU243_22815), as in step 5 of module M00846.
7. Uroporphyrinogen III <=> Coproporphyrinogen III. Uroporphyrinogen III <=> Coproporphyrinogen III + 4 CO2 (R03197, EC 4.1.1.37). Catalysed by uroporphyrinogen decarboxylase: hemE (GU243_07965).
8. Coproporphyrinogen III <=> Protoporphyrinogen IX. Reaction R03220 or R06895. No gene is listed for this step.
9. Protoporphyrinogen IX <=> Protoporphyrin. Reaction R03222 or R09489 or R12605. No gene is listed for this step.
10. Protoporphyrin <=> Heme. Reaction R00310. No gene is listed for this step.
